Starch and sucrose metabolism in Enterococcus faecium UAA909
Subsystem of AGORA2 Enterococcus faecium UAA909, a genome-scale metabolic model of Enterococcus faecium UAA909, version 2.01. It holds 9 reactions and 10 genes.

1. 1,4-beta-D-Glucan glucohydrolase, EC 3.2.1.21
   cellobiose + H2O -> 2 D-glucose  (cytosol)
   Genes: SMK_RS05685 or SMK_RS14135 or SMK_RS08355

2. beta-glucosidase (methyl-alpha-D-glucoside), EC 3.2.1.21
   H2O + alpha-Methyl-D-glucoside <-> D-glucose + methanol  (cytosol)
   Genes: SMK_RS05685 or SMK_RS08355 or SMK_RS14135

3. beta-glucosidase, EC 3.2.1.21
   H2O + beta-Methylglucoside <-> D-glucose + methanol  (cytosol)
   Genes: SMK_RS05685 or SMK_RS08355 or SMK_RS14135

4. Maltose phosphorylase, EC 2.4.1.8
   Maltose + phosphate <-> beta D-Glucose 1-phosphate + D-glucose  (cytosol)
   Genes: (SMK_RS05070 or SMK_RS09630) and (SMK_RS09630 or SMK_RS05070)

5. alpha,alpha-Trehalose:orthophosphate beta-D-glucosyltransferase, EC 2.4.1.64
   phosphate + Trehalose <-> beta D-Glucose 1-phosphate + D-glucose  (cytosol)
   Genes: (SMK_RS09630 or SMK_RS05070) and (SMK_RS05070 or SMK_RS09630)

6. Alpha-Glucosidase, EC 3.2.1.20
   H2O + Maltose -> 2 D-glucose  (cytosol)
   Genes: SMK_RS12495

7. maltose-6-phosphate hydrolase, EC 3.2.1.122
   H2O + Maltose 6-phosphate -> D-Glucose 6-phosphate + D-glucose  (cytosol)
   Genes: SMK_RS17640 or SMK_RS14365

8. maltose O-acetyltransferase, EC 2.3.1.79
   Acetyl-CoA + Maltose <-> Acetyl-maltose + CoA  (cytosol)
   Genes: SMK_RS04215

9. trehalose-6-phosphate hydrolase, EC 3.2.1.93
   H2O + alpha,alpha-Trehalose 6-phosphate -> D-Glucose 6-phosphate + D-glucose  (cytosol)
   Genes: SMK_RS05260